One subsystem of ModelinRefCondition_3mob_c (bgoli/cbmpy-dev), a genome-scale metabolic model of an organism or community that the file does not name: 6 reactions.
The model file names no subsystems; reactions are grouped by the subsystem or pathway that their identifiers have in BiGG, VMH, KEGG or MetaCyc, so a group may be only a fragment of its pathway.

1. Glutamate Decarboxylase, EC 4.1.1.15
   H+ + L-Glutamate => CO2 + 4-Aminobutanoate  (cytosol)

2. glutamate dehydrogenase (NADP), EC 1.4.1.13, 1.4.1.3, 1.4.1.4
   H2O + NADP+ + L-Glutamate <=> H+ + NADPH + 2-Oxoglutarate + Ammonium  (cytosol)

3. glutamate synthase (NADH2), EC 1.4.1.14
   H+ + NADH + 2-Oxoglutarate + L-Glutamine => NAD+ + 2 L-Glutamate  (cytosol)

4. glutamine synthetase, EC 6.3.1.2
   ATP + L-Glutamate + Ammonium => ADP + H+ + Phosphate + L-Glutamine  (cytosol)

5. glutaminase, EC 1.4.1.13, 1.4.7.1, 3.5.1.2
   H2O + L-Glutamine => L-Glutamate + Ammonium  (cytosol)

6. glutamyl-tRNA(Gln) amidotransferase, EC 6.3.5.7
   ATP + H2O + L-Glutamine + L-Glutamyl-tRNA(Gln) => ADP + H+ + Phosphate + L-Glutamate + L-Glutaminyl-tRNA(Gln)  (cytosol)

Subsystem: Glutamate metabolism